GCA_000011065.1 (dienerlab/2026_strain_course): long-chain fatty acid activation
Organism: an organism or community that the file does not name
33 reactions and 3 genes.

1. Butanoate:CoA ligase (AMP-forming) (rxn00873_c0), EC 6.2.1.2, 6.2.1.3
   ATP + CoA + Butyrate -> H+ + AMP + PPi + Butyryl-CoA  (cytosol)
   Genes: AE015928_1_2842 or AE015928_1_3641 or AE015928_1_3855
   KEGG R01176; MetaNetX MNXR106852

2. Palmitate:CoA ligase (AMP-forming) (rxn00947_c0), EC 6.2.1.2, 6.2.1.3
   ATP + CoA + Palmitate -> H+ + AMP + PPi + Palmitoyl-CoA  (cytosol)
   Genes: AE015928_1_2842 or AE015928_1_3641 or AE015928_1_3855
   KEGG R01280; MetaNetX MNXR99153

3. FACOAL140(ISO) (rxn05247_c0), EC 6.2.1.2, 6.2.1.3
   ATP + CoA + fa1 -> AMP + PPi + fa1coa  (cytosol)
   Genes: AE015928_1_2842 or AE015928_1_3641 or AE015928_1_3855

4. FACOAL150(anteiso) (rxn05248_c0), EC 6.2.1.2, 6.2.1.3
   ATP + CoA + fa4 -> AMP + PPi + fa4coa  (cytosol)
   Genes: AE015928_1_2842 or AE015928_1_3641 or AE015928_1_3855

5. FACOAL150(ISO) (rxn05249_c0), EC 6.2.1.2, 6.2.1.3
   ATP + CoA + fa3 -> AMP + PPi + fa3coa  (cytosol)
   Genes: AE015928_1_2842 or AE015928_1_3641 or AE015928_1_3855

6. FACOAL160(ISO) (rxn05250_c0), EC 6.2.1.2, 6.2.1.3
   ATP + CoA + fa6 -> AMP + PPi + fa6coa  (cytosol)
   Genes: AE015928_1_2842 or AE015928_1_3641 or AE015928_1_3855

7. FACOAL170(anteiso) (rxn05251_c0), EC 6.2.1.2, 6.2.1.3
   ATP + CoA + fa12 -> AMP + PPi + fa12coa  (cytosol)
   Genes: AE015928_1_2842 or AE015928_1_3641 or AE015928_1_3855

8. FACOAL170(ISO) (rxn05252_c0), EC 6.2.1.2, 6.2.1.3
   ATP + CoA + fa11 -> AMP + PPi + fa11coa  (cytosol)
   Genes: AE015928_1_2842 or AE015928_1_3641 or AE015928_1_3855

9. acyl-coenzyme A ligase (rxn05736_c0), EC 6.2.1.2, 6.2.1.3
   ATP + CoA + Myristic acid -> H+ + AMP + PPi + Myristoyl-CoA  (cytosol)
   Genes: AE015928_1_2842 or AE015928_1_3641 or AE015928_1_3855

10. fatty-acid-CoA ligase (decanoate transport via vectoral Co-A coupling) (rxn08448_c0), EC 6.2.1.2, 6.2.1.3
   ATP [cytosol] + CoA [cytosol] + H+ [extracellular space] + Decanoate [extracellular space] -> 2 H+ [cytosol] + AMP [cytosol] + PPi [cytosol] + Decanoyl-CoA [cytosol]
   Genes: AE015928_1_2842 or AE015928_1_3641 or AE015928_1_3855

11. fatty-acid-CoA ligase (dodecanoate transport via vectoral Co-A coupling) (rxn08449_c0), EC 6.2.1.2, 6.2.1.3
   ATP [cytosol] + CoA [cytosol] + H+ [extracellular space] + ddca [extracellular space] -> 2 H+ [cytosol] + AMP [cytosol] + PPi [cytosol] + Lauroyl-CoA [cytosol]
   Genes: AE015928_1_2842 or AE015928_1_3641 or AE015928_1_3855

12. fatty-acid-CoA ligase (tetradecanoate transport via vectoral Co-A coupling) (rxn08450_c0), EC 6.2.1.2, 6.2.1.3
   ATP [cytosol] + CoA [cytosol] + H+ [extracellular space] + Myristic acid [extracellular space] -> 2 H+ [cytosol] + AMP [cytosol] + PPi [cytosol] + Myristoyl-CoA [cytosol]
   Genes: AE015928_1_2842 or AE015928_1_3641 or AE015928_1_3855

13. fatty-acid-CoA ligase (tetradecenoate transport via vectoral Co-A coupling) (rxn08451_c0), EC 6.2.1.2, 6.2.1.3
   ATP [cytosol] + CoA [cytosol] + H+ [extracellular space] + tetradecenoate [extracellular space] -> H+ [cytosol] + AMP [cytosol] + PPi [cytosol] + Tetradecenoyl-CoA [cytosol]
   Genes: AE015928_1_2842 or AE015928_1_3641 or AE015928_1_3855

14. fatty-acid-CoA ligase (hexadecanoate transport via vectoral Co-A coupling) (rxn08452_c0), EC 6.2.1.2, 6.2.1.3
   ATP [cytosol] + CoA [cytosol] + H+ [extracellular space] + Palmitate [extracellular space] -> 2 H+ [cytosol] + AMP [cytosol] + PPi [cytosol] + Palmitoyl-CoA [cytosol]
   Genes: AE015928_1_2842 or AE015928_1_3641 or AE015928_1_3855

15. fatty-acid-CoA ligase (hexadecenoate transport via vectoral Co-A coupling) (rxn08453_c0), EC 6.2.1.2, 6.2.1.3
   ATP [cytosol] + CoA [cytosol] + H+ [extracellular space] + hexadecenoate [extracellular space] -> H+ [cytosol] + AMP [cytosol] + PPi [cytosol] + Hexadecenoyl-CoA [cytosol]
   Genes: AE015928_1_2842 or AE015928_1_3641 or AE015928_1_3855

16. fatty-acid-CoA ligase (octadecanoate transport via vectoral Co-A coupling) (rxn08454_c0), EC 6.2.1.2, 6.2.1.3
   ATP [cytosol] + CoA [cytosol] + H+ [extracellular space] + ocdca [extracellular space] -> 2 H+ [cytosol] + AMP [cytosol] + PPi [cytosol] + strcoa [cytosol]
   Genes: AE015928_1_2842 or AE015928_1_3641 or AE015928_1_3855

17. fatty-acid-CoA ligase (octadecenoate transport via vectoral Co-A coupling) (rxn08455_c0), EC 6.2.1.2, 6.2.1.3
   ATP [cytosol] + CoA [cytosol] + H+ [extracellular space] + octadecenoate [extracellular space] -> H+ [cytosol] + AMP [cytosol] + PPi [cytosol] + Octadecenoyl-CoA [cytosol]
   Genes: AE015928_1_2842 or AE015928_1_3641 or AE015928_1_3855

18. fatty-acid-CoA ligase (hexanoate transport via vectoral Co-A coupling) (rxn08456_c0), EC 6.2.1.2, 6.2.1.3
   ATP [cytosol] + CoA [cytosol] + H+ [extracellular space] + Hexanoate [extracellular space] -> 2 H+ [cytosol] + AMP [cytosol] + PPi [cytosol] + Hexanoyl-CoA [cytosol]
   Genes: AE015928_1_2842 or AE015928_1_3641 or AE015928_1_3855

19. fatty-acid-CoA ligase (octanoate transport via vectoral Co-A coupling) (rxn08457_c0), EC 6.2.1.2, 6.2.1.3
   ATP [cytosol] + CoA [cytosol] + H+ [extracellular space] + octanoate [extracellular space] -> 2 H+ [cytosol] + AMP [cytosol] + PPi [cytosol] + Octanoyl-CoA [cytosol]
   Genes: AE015928_1_2842 or AE015928_1_3641 or AE015928_1_3855

20. octanoyl-CoA ligase (rxn09444_c0), EC 6.2.1.2, 6.2.1.3
   ATP + CoA + octanoate -> H+ + AMP + PPi + Octanoyl-CoA  (cytosol)
   Genes: AE015928_1_2842 or AE015928_1_3641 or AE015928_1_3855
   MetaNetX MNXR99205

21. fatty-acid--CoA ligase (octadecynoate) (rxn09447_c0), EC 6.2.1.2, 6.2.1.3
   ATP + CoA + octadecynoate -> AMP + PPi + Octadecynoyl-CoA  (cytosol)
   Genes: AE015928_1_2842 or AE015928_1_3641 or AE015928_1_3855

22. acyl-coenzyme A ligase (rxn09449_c0), EC 6.2.1.2, 6.2.1.3
   ATP + CoA + ocdca -> H+ + AMP + PPi + strcoa  (cytosol)
   Genes: AE015928_1_2842 or AE015928_1_3641 or AE015928_1_3855
   MetaNetX MNXR99164

23. acyl-coenzyme A ligase (rxn09452_c0), EC 6.2.1.2, 6.2.1.3
   ATP + CoA + ddca -> H+ + AMP + PPi + Lauroyl-CoA  (cytosol)
   Genes: AE015928_1_2842 or AE015928_1_3641 or AE015928_1_3855
   MetaNetX MNXR120051

24. fatty-acid--CoA ligase (decanoate), peroxisomal (rxn09453_c0), EC 6.2.1.2, 6.2.1.3
   ATP + CoA + Decanoate -> H+ + AMP + PPi + Decanoyl-CoA  (cytosol)
   Genes: AE015928_1_2842 or AE015928_1_3641 or AE015928_1_3855
   MetaNetX MNXR118203

25. fatty-acid--CoA ligase (Iso-C16:1) (rxn10019_c0), EC 6.2.1.2, 6.2.1.3
   ATP + CoA + Fatty acid (Iso-C16:1) <-> H+ + AMP + PPi + Iso-C16:1 CoA  (cytosol)
   Genes: AE015928_1_2842 or AE015928_1_3641 or AE015928_1_3855

26. fatty-acid--CoA ligase (anteiso-C17:1) (rxn10020_c0), EC 6.2.1.2, 6.2.1.3
   ATP + CoA + Fatty acid (Anteiso-C17:1) <-> H+ + AMP + PPi + Anteiso-C17:1 CoA  (cytosol)
   Genes: AE015928_1_2842 or AE015928_1_3641 or AE015928_1_3855

27. fatty-acid--CoA ligase (Iso-C17:1) (rxn10021_c0), EC 6.2.1.2, 6.2.1.3
   ATP + CoA + Fatty acid (Iso-C17:1) <-> H+ + AMP + PPi + Iso-C17:1 CoA  (cytosol)
   Genes: AE015928_1_2842 or AE015928_1_3641 or AE015928_1_3855

28. fatty-acid--CoA ligase (Iso-C14:0) (rxn10404_c0), EC 6.2.1.2, 6.2.1.3
   ATP + CoA + fa1 -> AMP + PPi + Iso-C14:0 CoA  (cytosol)
   Genes: AE015928_1_2842 or AE015928_1_3641 or AE015928_1_3855

29. fatty-acid--CoA ligase (anteiso-C15:0) (rxn10405_c0), EC 6.2.1.2, 6.2.1.3
   ATP + CoA + fa4 -> AMP + PPi + Anteiso-C15:0 CoA  (cytosol)
   Genes: AE015928_1_2842 or AE015928_1_3641 or AE015928_1_3855

30. fatty-acid--CoA ligase (Iso-C15:0) (rxn10406_c0), EC 6.2.1.2, 6.2.1.3
   ATP + CoA + fa3 -> AMP + PPi + Iso-C15:0 CoA  (cytosol)
   Genes: AE015928_1_2842 or AE015928_1_3641 or AE015928_1_3855

31. fatty-acid--CoA ligase (Iso-C16:0) (rxn10407_c0), EC 6.2.1.2, 6.2.1.3
   ATP + CoA + fa6 -> AMP + PPi + Iso-C16:0 CoA  (cytosol)
   Genes: AE015928_1_2842 or AE015928_1_3641 or AE015928_1_3855

32. fatty-acid--CoA ligase (Iso-C17:0) (rxn10409_c0), EC 6.2.1.2, 6.2.1.3
   ATP + CoA + fa11 -> AMP + PPi + Iso-C17:0 CoA  (cytosol)
   Genes: AE015928_1_2842 or AE015928_1_3641 or AE015928_1_3855

33. acyl coa transferase (c18:1(c9)) (rxn12282_c0), EC 6.2.1.2, 6.2.1.3
   ATP + CoA + Oleate -> H+ + AMP + PPi + cis-octadec-9-enoyl-coa  (cytosol)
   Genes: AE015928_1_2842 or AE015928_1_3641 or AE015928_1_3855
   MetaNetX MNXR122919